One subsystem of BC (cumbof/muODE), a genome-scale metabolic model of an organism or community that the file does not name: 16 reactions and 14 genes.

1. (S)-malate:NAD+ oxidoreductase, EC 1.1.1.37
   NAD + L-Malate ⇌ H+ + NADH + Oxaloacetate  (cytosol)
   Genes: CP022412_2_1224

2. (S)-Lactate:NAD+ oxidoreductase, EC 1.1.1.27
   NAD + L-Lactate ⇌ Pyruvate + H+ + NADH  (cytosol)
   Genes: CP022412_2_1667

3. (R)-Methylmalonyl-CoA CoA-carbonylmutase, EC 5.4.99.2
   L-methylmalonyl-CoA ⇌ Succinyl-CoA  (cytosol)
   Genes: CP022412_2_3601

4. Propanoyl-CoA: succinate CoA-transferase, EC 2.8.3.27
   Succinate + Propionyl-CoA ⇌ Succinyl-CoA + Propionate  (cytosol)
   Genes: CP022412_2_711

5. (S)-malate hydro-lyase (fumarate-forming), EC 4.2.1.2
   L-Malate ⇌ H2O + Fumarate  (cytosol)
   Genes: CP022412_2_377 or CP022412_2_77

6. fumarate reductase, EC 1.3.5.1
   Fumarate + Menaquinol 8 → Succinate + Menaquinone 8  (cytosol)
   Genes: CP022412_2_705

7. fumarate reductase complex (i.e. FRD, involved in anaerobic respiration, repressed in aerobic respiration), EC 1.3.5.1
   Succinate + Ubiquinone-8 → Fumarate + Ubiquinol-8  (cytosol)
   Genes: CP022412_2_705

8. fumarate reductase, EC 1.3.5.1
   Fumarate + 2-Demethylmenaquinol 8 → Succinate + 2-Demethylmenaquinone 8  (cytosol)
   Genes: CP022412_2_705

9. Succinic dehydrogenase, EC 1.3.5.1
   Succinate + Ubiquinone-6 → Fumarate + Ubiquinol-6  (cytosol)
   Genes: CP022412_2_705

10. fumarate reductase, EC 1.3.5.1
   Fumarate + Menaquinol6 → Succinate + Menaquinone6  (cytosol)
   Genes: CP022412_2_705

11. succinate dehydrogenase (menaquinol 7:0 proton), EC 1.3.5.1
   Fumarate [cytosol] + mql7 [extracellular space] ⇌ Succinate [cytosol] + Menaquinone 7 [extracellular space]
   Genes: CP022412_2_705

12. succinate dehydrogenase (methylmenaquinol 7: 0proton), EC 1.3.5.1
   Fumarate [cytosol] + methymenaquinol 7 [extracellular space] → Succinate [cytosol] + methylmenaquinone 7 [extracellular space]
   Genes: CP022412_2_705

13. Methylmalonyl-CoA epimerase, EC 5.1.99.1
   L-methylmalonyl-CoA ⇌ D-methylmalonyl-CoA  (cytosol)

14. 3-Mercaptolactate:NAD+ oxidoreductase, EC 1.1.1.27
   NAD + 3-Mercaptolactate ⇌ H+ + NADH + Mercaptopyruvate  (cytosol)
   Genes: CP022412_2_1667

15. 3-(3,5-Diiodo-4-hydroxyphenyl)lactate:NAD+ oxidoreductase, EC 1.1.1.37
   NAD + 3-(3,5-Diiodo-4-hydroxyphenyl)lactate ⇌ H+ + NADH + 3,5-Diiodo-4-hydroxyphenylpyruvate  (cytosol)
   Genes: CP022412_2_1224

16. methylmalonyl-CoA carboxy-lyase, EC 4.1.1.9
   H+ + L-methylmalonyl-CoA → CO2 + Propionyl-CoA  (cytosol)
   Genes: ((CP022412_2_3059 or CP022412_2_3277 or CP022412_2_3464) and (CP022412_2_3280 or CP022412_2_3288)) or CP022412_2_421 or CP022412_2_848

Genes: CP022412_2_1224, CP022412_2_1667, CP022412_2_3601, CP022412_2_377, CP022412_2_77, CP022412_2_705, CP022412_2_711, CP022412_2_3059, CP022412_2_3277, CP022412_2_3464, CP022412_2_3280, CP022412_2_3288, CP022412_2_421, CP022412_2_848

Subsystem: PWY-8086-GS